Metabolic pathways - Hylobates moloch (silvery gibbon) (part 7 of 15)
KEGG pathway hmh01100
Organism: Hylobates moloch (silvery gibbon) (Eukaryotes > Animals > Mammals > Primates)
Derived from the reference map by orthology, which does not show that the pathway is active here.

## Malonate semialdehyde pathway, propanoyl-CoA => acetyl-CoA (module M00013, partly present)
Step 3: 3-Hydroxypropionyl-CoA <=> 3-Hydroxypropanoate. 3-Hydroxypropanoate + CoA <=> 3-Hydroxypropionyl-CoA + H2O (R03158, EC 3.1.2.4). Catalysed by 3-hydroxyisobutyryl-CoA hydrolase: 116456895, HIBCH (116810541).
Step 4: 3-Hydroxypropanoate <=> 3-Oxopropanoate. Reaction R01608. No gene is listed for this step.
Step 5: 3-Oxopropanoate <=> Acetyl-CoA. 3-Oxopropanoate + CoA + NAD+ <=> Acetyl-CoA + CO2 + NADH + H+ (R00705, EC 1.2.1.18, 1.2.1.27). Catalysed by malonate-semialdehyde dehydrogenase (acetylating) / methylmalonate-semialdehyde dehydrogenase: ALDH6A1 (116485047). Alternatively: 3-Oxopropanoate + CoA + NADP+ <=> Acetyl-CoA + CO2 + NADPH + H+ (R00706, EC 1.2.1.18). Catalysed by malonate-semialdehyde dehydrogenase (acetylating) / methylmalonate-semialdehyde dehydrogenase: ALDH6A1.

## Heme biosynthesis, bacteria, glutamyl-tRNA => coproporphyrin III => heme (module M00926, partly present)
Step 1: L-Glutamyl-tRNA(Glu) <=> (S)-4-Amino-5-oxopentanoate. Reaction R04109. No gene is listed for this step.
Step 2: (S)-4-Amino-5-oxopentanoate <=> 5-Aminolevulinate. Reaction R02272. No gene is listed for this step.
Step 3: 5-Aminolevulinate <=> Porphobilinogen. Reaction R00036 (ALAD), as in step 2 of module M00868.
Step 4: Porphobilinogen <=> Hydroxymethylbilane. Reaction R00084 (HMBS), as in step 3 of module M00868.
Step 5: Hydroxymethylbilane <=> Uroporphyrinogen III. Reaction R03165 (UROS), as in step 4 of module M00868.
Step 6: Uroporphyrinogen III <=> Coproporphyrinogen III. Reaction R03197 (UROD), as in step 5 of module M00868.
Step 7: Coproporphyrinogen III <=> Coproporphyrin III. Coproporphyrinogen III + 3 Oxygen <=> Coproporphyrin III + 3 Hydrogen peroxide (R04178, EC 1.3.3.15). Catalysed by protoporphyrinogen/coproporphyrinogen III oxidase: PPOX.
Step 8: Coproporphyrin III <=> Fe-coproporphyrin III. Fe-coproporphyrin III + 2 H+ <=> Coproporphyrin III + Fe2+ (R11329, EC 4.99.1.9). Catalysed by protoporphyrin/coproporphyrin ferrochelatase: FECH.
Step 9: Fe-coproporphyrin III <=> Heme. Reaction R11522. No gene is listed for this step.

## NAD biosynthesis, aspartate => quinolinate => NAD (module M00115, partly present)
Step 1: L-Aspartate <=> Iminoaspartate. L-Aspartate + NAD+ <=> Iminoaspartate + NADH + H+ (R07410, EC 1.4.1.21). Catalysed by aspartate dehydrogenase: ASPDH (116478129). Alternatively: L-Aspartate + NADP+ <=> Iminoaspartate + NADPH + H+ (R07407, EC 1.4.1.21). Catalysed by aspartate dehydrogenase: ASPDH.
Step 2: Iminoaspartate <=> Quinolinate. Reaction R04292. No gene is listed for this step.
Step 3: Quinolinate <=> Nicotinate D-ribonucleotide. Reaction R03348 (QPRT), as in step 7 of module M00912.
Step 4: Nicotinate D-ribonucleotide <=> Deamino-NAD+. Reaction R03005 (NMNAT2, NMNAT3, NMNAT1), as in step 8 of module M00912.
Step 5: Deamino-NAD+ <=> NAD+. Reaction R00257 (NADSYN1), as in step 9 of module M00912.

## Pyrimidine degradation, uracil => beta-alanine, thymine => 3-aminoisobutanoate (module M00046, partly present)
Step 1: Uracil <=> 5,6-Dihydrouracil. Reaction R00978 or R00977. No gene is listed for this step.
Step 2: 5,6-Dihydrouracil <=> 3-Ureidopropionate. 5,6-Dihydrouracil + H2O <=> 3-Ureidopropionate (R02269, EC 3.5.2.2). Catalysed by dihydropyrimidinase: DPYS (116812688).
Step 3: 3-Ureidopropionate <=> beta-Alanine. 3-Ureidopropionate + H2O <=> beta-Alanine + CO2 + Ammonia (R00905, EC 3.5.1.6). Catalysed by beta-ureidopropionase: UPB1 (116459150).
Step 4: New starting compound: Thymine <=> (R)-5,6-Dihydrothymine. Reaction R01415 or R11026. No gene is listed for this step.
Step 5: (R)-5,6-Dihydrothymine <=> (R)-3-Ureidoisobutyrate. (R)-5,6-Dihydrothymine + H2O <=> (R)-3-Ureidoisobutyrate (R03055, EC 3.5.2.2). Catalysed by dihydropyrimidinase: DPYS.
Step 6: (R)-3-Ureidoisobutyrate <=> (R)-3-Amino-2-methylpropanoate. (R)-3-Ureidoisobutyrate + H2O <=> (R)-3-Amino-2-methylpropanoate + CO2 + Ammonia (R04666, EC 3.5.1.6). Catalysed by beta-ureidopropionase: UPB1.

## Dermatan sulfate degradation (module M00076, partly present)
Step 1: Dermatan sulfate <=> (GalNAc)2 (GlcA)1 (LIdoA)1 (S)3. Reaction R07820. No gene is listed for this step.
Step 2: (GalNAc)2 (GlcA)1 (LIdoA)1 (S)3 <=> (GalNAc)2 (GlcA)1 (LIdoA)1 (S)2. G13041 + H2O <=> G13042 + Sulfate (R07821, EC 3.1.6.13). Catalysed by iduronate 2-sulfatase: IDS.
Step 3: (GalNAc)2 (GlcA)1 (LIdoA)1 (S)2 <=> (GalNAc)2 (GlcA)1 (S)2. G13042 + H2O <=> G12336 + L-Iduronic acid (R07822, EC 3.2.1.76). Catalysed by L-iduronidase: IDUA.
Step 4: (GalNAc)2 (GlcA)1 (S)2 <=> (GalNAc)2 (GlcA)1 (S)1. G12336 + H2O <=> G13043 + Sulfate (R07823, EC 3.1.6.12). Catalysed by arylsulfatase B: ARSB (116471073).
Step 5: (GalNAc)2 (GlcA)1 (S)1 <=> DWA-2. G13043 + H2O <=> DWA-2 + N-Acetylgalactosamine (R07824, EC 3.2.1.35). Catalysed by hyaluronoglucosaminidase: 116464177, 116464179, 116464180, 116464182, 116464185, 116464186, 116809665, SPAM1 (116809666), 116811086.

## Lipoic acid biosynthesis, plants and bacteria, octanoyl-ACP => dihydrolipoyl-E2/H (module M00881, partly present)
Step 1: Octanoyl-[acp] <=> [Lipoyl-carrier protein E2]-N6-octanoyl-L-lysine. Octanoyl-[acp] + Lipoyl-carrier protein E2 <=> [Lipoyl-carrier protein E2]-N6-octanoyl-L-lysine + Acyl-carrier protein (R12427, EC 2.3.1.181). Catalysed by lipoyltransferase 1: LIPT1.
Step 2: [Lipoyl-carrier protein E2]-N6-octanoyl-L-lysine <=> Enzyme N6-(dihydrolipoyl)lysine. [Lipoyl-carrier protein E2]-N6-octanoyl-L-lysine + [Fe-S] cluster scaffold protein carrying a [4Fe-4S]2+ cluster + 2 S-Adenosyl-L-methionine + 2 Reduced [2Fe-2S] ferredoxin + 8 H+ <=> Enzyme N6-(dihydrolipoyl)lysine + [Fe-S] cluster scaffold protein + 2 Hydrogen sulfide + 4 Fe2+ + 2 L-Methionine + 2 5'-Deoxyadenosine + 2 Oxidized [2Fe-2S] ferredoxin (R12423, EC 2.8.1.8). Catalysed by lipoyl synthase: LIAS.
Step 3: From the substrate of step 1: Octanoyl-[acp] <=> [Glycine cleavage system H]-N6-octanoyl-L-lysine. Reaction R12428 (LIPT2), as in step 1 of module M00883.
Step 4: [Glycine cleavage system H]-N6-octanoyl-L-lysine <=> Dihydrolipoylprotein. Reaction R12424 (LIAS), as in step 2 of module M00883.

## Melatonin biosynthesis, animals, tryptophan => serotonin => melatonin (module M00037, partly present)
Step 1: L-Tryptophan <=> 5-Hydroxy-L-tryptophan. Tetrahydrobiopterin + L-Tryptophan + Oxygen <=> 5-Hydroxy-L-tryptophan + Dihydrobiopterin + H2O (R01814, EC 1.14.16.4). Catalysed by tryptophan 5-monooxygenase: TPH1 (116476462), TPH2 (116479653).
Step 2: 5-Hydroxy-L-tryptophan <=> Serotonin. 5-Hydroxy-L-tryptophan <=> Serotonin + CO2 (R02701, EC 4.1.1.28). Catalysed by aromatic-L-amino-acid/L-tryptophan decarboxylase: DDC.
Step 3: Serotonin <=> N-Acetylserotonin. Acetyl-CoA + Serotonin <=> CoA + N-Acetylserotonin (R02911, EC 2.3.1.87). Catalysed by arylalkylamine N-acetyltransferase: AANAT (116484181).
Step 4: N-Acetylserotonin <=> Melatonin. Reaction R03130. No gene is listed for this step.

## C21-Steroid hormone biosynthesis, progesterone => corticosterone/aldosterone (module M00108, partly present)
Step 1: Progesterone <=> 11-Deoxycorticosterone. Progesterone + [Reduced NADPH---hemoprotein reductase] + Oxygen <=> 11-Deoxycorticosterone + [Oxidized NADPH---hemoprotein reductase] + H2O (R02213, EC 1.14.14.16). Catalysed by steroid 21-monooxygenase: 116460301.
Step 2: 11-Deoxycorticosterone <=> Corticosterone. 11-Deoxycorticosterone + 2 Reduced ferredoxin + Oxygen + 2 H+ <=> Corticosterone + 2 Oxidized ferredoxin + H2O (R03851, EC 1.14.15.4). Catalysed by steroid 11beta-monooxygenase: 116465197, 116465198.
Step 3: Corticosterone <=> 18-Hydroxycorticosterone. Reaction R03262. No gene is listed for this step.
Step 4: 18-Hydroxycorticosterone <=> Aldosterone. Reaction R03263. No gene is listed for this step.

## Phosphatidylethanolamine (PE) biosynthesis, PA => PS => PE (module M00093, partly present)
Step 1: Phosphatidate <=> CDP-diacylglycerol. CTP + Phosphatidate <=> Diphosphate + CDP-diacylglycerol (R01799, EC 2.7.7.41). Catalysed by phosphatidate cytidylyltransferase: CDS2 (116461199), CDS1 (116463848).
Step 2: CDP-diacylglycerol <=> Phosphatidylserine. Reaction R01800. No gene is listed for this step.
Step 3: Phosphatidylserine <=> Phosphatidylethanolamine. Phosphatidylserine <=> Phosphatidylethanolamine + CO2 (R02055, EC 4.1.1.65). Catalysed by phosphatidylserine decarboxylase: PISD (116459367).

## Further reactions
Obtusifoliol <=> 4alpha-Methyl-5alpha-ergosta-8,14,24(28)-trien-3beta-ol. Obtusifoliol + 3 [Reduced NADPH---hemoprotein reductase] + 3 Oxygen <=> 4alpha-Methyl-5alpha-ergosta-8,14,24(28)-trien-3beta-ol + Formate + 3 [Oxidized NADPH---hemoprotein reductase] + 4 H2O (R05731, EC 1.14.14.154). Catalysed by sterol 14alpha-demethylase: 116814118.
4alpha-Methyl-5alpha-ergosta-8,14,24(28)-trien-3beta-ol <=> 4alpha-Methylfecosterol. 4alpha-Methyl-5alpha-ergosta-8,14,24(28)-trien-3beta-ol + NADPH + H+ <=> 4alpha-Methylfecosterol + NADP+ (R07483, EC 1.3.1.70). Catalysed by Delta14-sterol reductase: TM7SF2.
Delta7-Avenasterol <=> 5-Dehydroavenasterol. Delta7-Avenasterol + 2 Ferrocytochrome b5 + Oxygen + 2 H+ <=> 5-Dehydroavenasterol + 2 Ferricytochrome b5 + 2 H2O (R07486, EC 1.14.19.20). Catalysed by Delta7-sterol 5-desaturase: SC5D.
5-Dehydroavenasterol <=> Isofucosterol (R07487, EC 1.3.1.21). Catalysed by 7-dehydrocholesterol reductase: DHCR7.
Isofucosterol <=> beta-Sitosterol. Isofucosterol + NADPH + H+ <=> beta-Sitosterol + NADP+ (R07488, EC 1.3.1.-). Catalysed by Delta24-sterol reductase: DHCR24.
Episterol <=> 5-Dehydroepisterol. Episterol + 2 Ferrocytochrome b5 + Oxygen + 2 H+ <=> 5-Dehydroepisterol + 2 Ferricytochrome b5 + 2 H2O (R07491, EC 1.14.19.20). Catalysed by Delta7-sterol 5-desaturase: SC5D.
5-Dehydroepisterol <=> 24-Methylenecholesterol (R07492, EC 1.3.1.21). Catalysed by 7-dehydrocholesterol reductase: DHCR7.
24-Methylenecholesterol <=> Campesterol. 24-Methylenecholesterol + NADPH + H+ <=> Campesterol + NADP+ (R07493, EC 1.3.1.-). Catalysed by Delta24-sterol reductase: DHCR24.
(3S)-Citramalyl-CoA <=> Acetyl-CoA + Pyruvate (R00237, EC 4.1.3.25). Catalysed by (S)-citramalyl-CoA lyase: CLYBL (116467442).
OPC8-CoA <=> trans-2-Enoyl-OPC8-CoA. OPC8-CoA + FAD <=> trans-2-Enoyl-OPC8-CoA + FADH2 (R07888, EC 1.3.3.6). Catalysed by acyl-CoA oxidase: ACOX3, ACOX1.
3-Oxo-OPC8-CoA <=> OPC6-CoA. OPC6-CoA + Acetyl-CoA <=> CoA + 3-Oxo-OPC8-CoA (R07891, EC 2.3.1.16). Catalysed by acetyl-CoA acyltransferase 1: ACAA1.
OPC6-CoA <=> trans-2-Enoyl-OPC6-CoA. OPC6-CoA + FAD <=> trans-2-Enoyl-OPC6-CoA + FADH2 (R07892, EC 1.3.3.6). Catalysed by acyl-CoA oxidase: ACOX3, ACOX1.
3-Oxo-OPC6-CoA <=> OPC4-CoA. OPC4-CoA + Acetyl-CoA <=> CoA + 3-Oxo-OPC6-CoA (R07895, EC 2.3.1.16). Catalysed by acetyl-CoA acyltransferase 1: ACAA1.
OPC4-CoA <=> trans-2-Enoyl-OPC4-CoA. OPC4-CoA + FAD <=> trans-2-Enoyl-OPC4-CoA + FADH2 (R07896, EC 1.3.3.6). Catalysed by acyl-CoA oxidase: ACOX3, ACOX1.
3-Oxo-OPC4-CoA <=> (+)-7-Isojasmonic acid CoA. (+)-7-Isojasmonic acid CoA + Acetyl-CoA <=> CoA + 3-Oxo-OPC4-CoA (R07899, EC 2.3.1.16). Catalysed by acetyl-CoA acyltransferase 1: ACAA1.
Pyruvate <=> Oxaloacetate. ATP + Pyruvate + HCO3- <=> ADP + Orthophosphate + Oxaloacetate (R00344, EC 6.4.1.1). Catalysed by pyruvate carboxylase: PC (116469064).
Citrate <=> Acetyl-CoA. ATP + Citrate + CoA <=> ADP + Orthophosphate + Acetyl-CoA + Oxaloacetate (R00352, EC 2.3.3.8). Catalysed by ATP citrate (pro-S)-lyase: ACLY (116474845).
(2S)-Ethylmalonyl-CoA <=> (2R)-Ethylmalonyl-CoA (R09979, EC 5.1.99.1). Catalysed by methylmalonyl-CoA/ethylmalonyl-CoA epimerase: MCEE.
2-Oxoglutarate <=> L-Glutamate. L-Glutamate + NADP+ + H2O <=> 2-Oxoglutarate + Ammonia + NADPH + H+ (R00248, EC 1.4.1.3). Catalysed by glutamate dehydrogenase (NAD(P)+): GLUD1 (116460702), 116464926, GLUD2 (116812011).
D-Erythrose 4-phosphate + Glycerone phosphate <=> Sedoheptulose 1,7-bisphosphate. Sedoheptulose 1,7-bisphosphate <=> Glycerone phosphate + D-Erythrose 4-phosphate (R01829, EC 4.1.2.13). Catalysed by fructose-bisphosphate aldolase, class I: ALDOA, ALDOC, ALDOB.
3-Methyl-2-oxobutanoic acid <=> L-Valine. L-Valine + 2-Oxoglutarate <=> 3-Methyl-2-oxobutanoic acid + L-Glutamate (R01214, EC 2.6.1.42). Catalysed by branched-chain amino acid aminotransferase: BCAT1, BCAT2.
(S)-3-Methyl-2-oxopentanoic acid <=> L-Isoleucine. L-Isoleucine + 2-Oxoglutarate <=> (S)-3-Methyl-2-oxopentanoic acid + L-Glutamate (R02199, EC 2.6.1.42). Catalysed by branched-chain amino acid aminotransferase: BCAT1, BCAT2.
D-Glycerate <=> 2-Phospho-D-glycerate. D-Glycerate + ATP <=> 2-Phospho-D-glycerate + ADP (R08572, EC 2.7.1.165). Catalysed by glycerate 2-kinase: GLYCTK (116473401).
L-Glutamate <=> L-Glutamyl-tRNA(Glu). tRNA(Glu) + L-Glutamate + ATP <=> L-Glutamyl-tRNA(Glu) + Diphosphate + AMP (R05578, EC 6.1.1.17). Catalysed by glutamyl-tRNA synthetase: EARS2 (116471138); bifunctional glutamyl/prolyl-tRNA synthetase: EPRS1 (116458058).
Malonyl-[acp] methyl ester <=> 3-Ketoglutaryl-[acp] methyl ester. Malonyl-[acp] methyl ester + Malonyl-[acyl-carrier protein] <=> 3-Ketoglutaryl-[acp] methyl ester + CO2 + Acyl-carrier protein (R10115, EC 2.3.1.179). Catalysed by 3-oxoacyl-[acyl-carrier-protein] synthase II: OXSM.
Glutaryl-[acp] methyl ester <=> 3-Ketopimeloyl-[acp] methyl ester. Glutaryl-[acp] methyl ester + Malonyl-[acyl-carrier protein] <=> 3-Ketopimeloyl-[acp] methyl ester + CO2 + Acyl-carrier protein (R10119, EC 2.3.1.179). Catalysed by 3-oxoacyl-[acyl-carrier-protein] synthase II: OXSM.
Dodecanoyl-[acyl-carrier protein] <=> Dodecanoic acid. Dodecanoyl-[acyl-carrier protein] + H2O <=> Acyl-carrier protein + Dodecanoic acid (R04014, EC 3.1.2.21). Catalysed by medium-chain acyl-[acyl-carrier-protein] hydrolase: OLAH (116473822).
Uridine <=> alpha-D-Ribose 1-phosphate. Uridine + Orthophosphate <=> Uracil + alpha-D-Ribose 1-phosphate (R01876, EC 2.4.2.3). Catalysed by uridine phosphorylase: UPP2 (116810775), UPP1 (116812458).
Riboflavin <=> FMN. ATP + Riboflavin <=> ADP + FMN (R00549, EC 2.7.1.26). Catalysed by riboflavin kinase: RFK (116475170).
FMN <=> FAD. ATP + FMN <=> Diphosphate + FAD (R00161, EC 2.7.7.2). Catalysed by FAD synthetase: FLAD1 (116469343).
5-Methoxy-2-methyl-3-(all-trans-polyprenyl)benzene-1,4-diol <=> 3-Demethylubiquinol. 5-Methoxy-2-methyl-3-(all-trans-polyprenyl)benzene-1,4-diol + Reduced acceptor + Oxygen <=> 3-Demethylubiquinol + Acceptor + H2O (R12067, EC 1.14.99.60). Catalysed by 3-demethoxyubiquinol 3-hydroxylase: COQ7.
L-Cystathionine <=> L-Homocysteine. L-Cystathionine + H2O <=> L-Homocysteine + Ammonia + Pyruvate (R01286, EC 4.4.1.13). Catalysed by kynurenine---oxoglutarate transaminase / cysteine-S-conjugate beta-lyase / glutamine---phenylpyruvate transaminase: KYAT3 (116469804), KYAT1 (116475738).
L-Homocysteine <=> L-Methionine. 5-Methyltetrahydrofolate + L-Homocysteine <=> Tetrahydrofolate + L-Methionine (R00946, EC 2.1.1.13). Catalysed by 5-methyltetrahydrofolate--homocysteine methyltransferase: MTR (116457327).
Cob(II)yrinate a,c diamide <=> Adenosyl cobyrinate a,c diamide. 2 ATP + 2 Cob(II)yrinate a,c diamide + [Reduced NADPH---hemoprotein reductase] <=> 2 Triphosphate + 2 Adenosyl cobyrinate a,c diamide + [Oxidized NADPH---hemoprotein reductase] (R12184, EC 2.5.1.17). Catalysed by cob(I)alamin adenosyltransferase: MMAB (116477963).
5-Carboxy-2-pentenoyl-CoA <=> (3S)-3-Hydroxyadipyl-CoA. 5-Carboxy-2-pentenoyl-CoA + H2O <=> (3S)-3-Hydroxyadipyl-CoA (R06942, EC 4.2.1.17). Catalysed by enoyl-CoA hydratase: ECHS1; enoyl-CoA hydratase / 3-hydroxyacyl-CoA dehydrogenase / 3,2-trans-enoyl-CoA isomerase: EHHADH; enoyl-CoA hydratase / long-chain 3-hydroxyacyl-CoA dehydrogenase: 116461684, HADHA.
(3S)-3-Hydroxyadipyl-CoA <=> 3-Oxoadipyl-CoA. (3S)-3-Hydroxyadipyl-CoA + NAD+ <=> 3-Oxoadipyl-CoA + NADH + H+ (R06941, EC 1.1.1.35). Catalysed by 3-hydroxyacyl-CoA dehydrogenase: HADH; enoyl-CoA hydratase / 3-hydroxyacyl-CoA dehydrogenase / 3,2-trans-enoyl-CoA isomerase: EHHADH.
D-Fructose 6-phosphate <=> D-Mannose 6-phosphate. D-Mannose 6-phosphate <=> D-Fructose 6-phosphate (R00772, EC 5.3.1.8). Catalysed by mannose-6-phosphate isomerase: MPI (116481907).
L-Galactose <=> L-Galactono-1,4-lactone. L-Galactose + NAD+ <=> L-Galactono-1,4-lactone + NADH + H+ (R07675, EC 1.1.1.122). Catalysed by D-threo-aldose 1-dehydrogenase: HSD17B14 (116478233).
Oxaloacetate <=> L-Aspartate. L-Aspartate + 2-Oxoglutarate <=> Oxaloacetate + L-Glutamate (R00355, EC 2.6.1.1). Catalysed by aspartate aminotransferase, cytoplasmic: GOT1, GOT1L1; aspartate aminotransferase, mitochondrial: GOT2.
Pyruvate <=> L-Alanine. L-Alanine + 2-Oxoglutarate <=> Pyruvate + L-Glutamate (R00258, EC 2.6.1.2). Catalysed by alanine transaminase: GPT2 (116471223), GPT (116813715).
L-Glutamate <=> N-Acetyl-L-glutamate. Acetyl-CoA + L-Glutamate <=> CoA + N-Acetyl-L-glutamate (R00259, EC 2.3.1.1). Catalysed by N-acetylglutamate synthase: NAGS (116474925).
7,8-Dihydroneopterin 3'-triphosphate <=> 6-Carboxy-5,6,7,8-tetrahydropterin. 7,8-Dihydroneopterin 3'-triphosphate + H2O <=> 6-Carboxy-5,6,7,8-tetrahydropterin + Acetaldehyde + Triphosphate (R09959, EC 4.1.2.50). Catalysed by 6-pyruvoyltetrahydropterin/6-carboxytetrahydropterin synthase: PTS.
Acetate <=> Acetyl-CoA. ATP + Acetate + CoA <=> AMP + Diphosphate + Acetyl-CoA (R00235, EC 6.2.1.1). Catalysed by acetyl-CoA synthetase: ACSS2 (116461056), ACSS1 (116461377).
L-Gulonate <=> L-Gulono-1,4-lactone. L-Gulono-1,4-lactone + H2O <=> L-Gulonate (R02933, EC 3.1.1.17). Catalysed by gluconolactonase: RGN (116811056).
2-Amino-3-carboxymuconate semialdehyde <=> 2-Aminomuconate semialdehyde. 2-Amino-3-carboxymuconate semialdehyde <=> 2-Aminomuconate semialdehyde + CO2 (R04323, EC 4.1.1.45). Catalysed by aminocarboxymuconate-semialdehyde decarboxylase: ACMSD (116462970).
2-Oxo-3-hydroxy-4-phosphobutanoate <=> O-Phospho-4-hydroxy-L-threonine. O-Phospho-4-hydroxy-L-threonine + 2-Oxoglutarate <=> 2-Oxo-3-hydroxy-4-phosphobutanoate + L-Glutamate (R05085, EC 2.6.1.52). Catalysed by phosphoserine aminotransferase: PSAT1, 116812637.
Pyridoxine phosphate <=> Pyridoxal phosphate. Pyridoxine phosphate + Oxygen <=> Hydrogen peroxide + Pyridoxal phosphate (R00278, EC 1.4.3.5). Catalysed by pyridoxamine 5'-phosphate oxidase: PNPO (116474704).
Thiamin monophosphate <=> Thiamine. Thiamin monophosphate + H2O <=> Thiamine + Orthophosphate (R02135, EC 3.1.3.1, 3.1.3.2). Catalysed by alkaline phosphatase: ALPI, ALPG, ALPL; low molecular weight phosphotyrosine protein phosphatase: 116466471, ACP1 (116480136).
Thiamine <=> Thiamin diphosphate. ATP + Thiamine <=> AMP + Thiamin diphosphate (R00619, EC 2.7.6.2). Catalysed by thiamine pyrophosphokinase: TPK1 (116814482).
L-Tryptophan <=> Tryptamine. L-Tryptophan <=> Tryptamine + CO2 (R00685, EC 4.1.1.105, 4.1.1.28). Catalysed by aromatic-L-amino-acid/L-tryptophan decarboxylase: DDC.
2-trans,6-trans-Farnesal <=> Farnesoic acid. 2-trans,6-trans-Farnesal + NAD+ + H2O <=> Farnesoic acid + NADH + H+ (R08146, EC 1.2.1.3). Catalysed by aldehyde dehydrogenase (NAD+): ALDH1B1, ALDH2, ALDH3A2.
5-Hydroxy-2-oxo-4-ureido-2,5-dihydro-1H-imidazole-5-carboxylate <=> (S)-Allantoin. 5-Hydroxy-2-oxo-4-ureido-2,5-dihydro-1H-imidazole-5-carboxylate <=> (S)-Allantoin + CO2 (R06604, EC 4.1.1.97). Catalysed by 2-oxo-4-hydroxy-4-carboxy-5-ureidoimidazoline decarboxylase: URAD (116466387).
Allantoate <=> Urea. Allantoate + H2O <=> (S)-Ureidoglycolate + Urea (R02422, EC 3.5.3.4). Catalysed by allantoicase: ALLC (116480157).
L-Threonine <=> 2-Oxobutanoate. L-Threonine <=> 2-Oxobutanoate + Ammonia (R00996, EC 4.3.1.19). Catalysed by L-serine/L-threonine ammonia-lyase: SDSL (116477874), SDS (116477875).
L-Cystathionine <=> L-Cysteine. L-Cystathionine + H2O <=> L-Cysteine + Ammonia + 2-Oxobutanoate (R01001, EC 4.4.1.1). Catalysed by cystathionine gamma-lyase: CTH (116469899).
L-Tyrosine <=> Tyramine. L-Tyrosine <=> Tyramine + CO2 (R00736, EC 4.1.1.28). Catalysed by aromatic-L-amino-acid/L-tryptophan decarboxylase: DDC.
Ammonia <=> L-Glutamine. ATP + L-Glutamate + Ammonia <=> ADP + Orthophosphate + L-Glutamine (R00253, EC 6.3.1.2). Catalysed by glutamine synthetase: GLUL (116458010).
(2R)-3-Sulfolactate <=> 3-Sulfopyruvate. (2R)-3-Sulfolactate + NAD+ <=> 3-Sulfopyruvate + NADH + H+ (R07136, EC 1.1.1.37). Catalysed by malate dehydrogenase: MDH1; malate dehydrogenase: MDH2.
N-Acetylornithine <=> L-Ornithine. N-Acetylornithine + H2O <=> Acetate + L-Ornithine (R00669, EC 3.5.1.14). Catalysed by aminoacylase: ACY1 (116473414).
L-Aspartate <=> beta-Alanine. L-Aspartate <=> beta-Alanine + CO2 (R00489, EC 4.1.1.11, 4.1.1.15). Catalysed by glutamate decarboxylase: GAD2, GAD1; sulfinoalanine decarboxylase / aspartate 1-decarboxylase: GADL1 (116472362), CSAD (116481015).
Sarcosine <=> Glycine. Sarcosine + H2O + Oxygen <=> Glycine + Formaldehyde + Hydrogen peroxide (R00610, EC 1.5.3.1). Catalysed by sarcosine oxidase / L-pipecolate oxidase: PIPOX (116474588).
L-Serine <=> Pyruvate. L-Serine <=> Pyruvate + Ammonia (R00220, EC 4.3.1.17, 4.3.1.19). Catalysed by L-serine/L-threonine ammonia-lyase: SDSL, SDS.
Spermine <=> 3-Aminopropanal. Spermine + Oxygen + H2O <=> Spermidine + 3-Aminopropanal + Hydrogen peroxide (R09076, EC 1.5.3.16). Catalysed by spermine oxidase: SMOX (116461430).
3-Aminopropanal <=> beta-Alanine. 3-Aminopropanal + NAD+ + H2O <=> beta-Alanine + NADH + H+ (R00904, EC 1.2.1.3, 1.2.1.5). Catalysed by aldehyde dehydrogenase (NAD+): ALDH1B1, ALDH2, ALDH3A2; aldehyde dehydrogenase (NAD(P)+): 116469095, ALDH3B1 (116469097), ALDH3A1 (116483125); aldehyde dehydrogenase family 9 member A1: ALDH9A1; aldehyde dehydrogenase family 7 member A1: ALDH7A1.
Caffeine <=> 1,7-Dimethylxanthine. Caffeine + NADPH + Oxygen + H+ <=> 1,7-Dimethylxanthine + NADP+ + Formaldehyde + H2O (R07939, EC 1.14.14.1). Catalysed by cytochrome P450 family 1 subfamily A2: 116481901.
dTDP-glucose <=> dTDP-4-oxo-6-deoxy-D-glucose. dTDP-glucose <=> dTDP-4-oxo-6-deoxy-D-glucose + H2O (R06513, EC 4.2.1.46). Catalysed by dTDP-glucose 4,6-dehydratase: TGDS (116467383).
N-Acetyl-alpha-D-galactosamine 1-phosphate <=> UDP-N-acetyl-D-galactosamine. UTP + N-Acetyl-alpha-D-galactosamine 1-phosphate <=> Diphosphate + UDP-N-acetyl-D-galactosamine (R10183, EC 2.7.7.83). Catalysed by UDP-N-acetylglucosamine/UDP-N-acetylgalactosamine diphosphorylase: UAP1, UAP1L1.
Glycerone <=> Glycerone phosphate. ATP + Glycerone <=> ADP + Glycerone phosphate (R01011, EC 2.7.1.29). Catalysed by triose/dihydroxyacetone kinase / FAD-AMP lyase (cyclizing): TKFC (116468852).
L-Arginine <=> Agmatine. L-Arginine <=> Agmatine + CO2 (R00566, EC 4.1.1.19). Catalysed by arginine decarboxylase: AZIN2 (116472901).
(S)-Malate <=> Pyruvate + CO2. (S)-Malate + NADP+ <=> Pyruvate + CO2 + NADPH + H+ (R00216, EC 1.1.1.40). Catalysed by malate dehydrogenase (oxaloacetate-decarboxylating)(NADP+): ME1 (116468545), ME3 (116476782).
Sulfate <=> Adenylyl sulfate. ATP + Sulfate <=> Diphosphate + Adenylyl sulfate (R00529, EC 2.7.7.4). Catalysed by 3'-phosphoadenosine 5'-phosphosulfate synthase: PAPSS2 (116457927), PAPSS1 (116479957).
Adenylyl sulfate <=> 3'-Phosphoadenylyl sulfate. ATP + Adenylyl sulfate <=> ADP + 3'-Phosphoadenylyl sulfate (R00509, EC 2.7.1.25). Catalysed by 3'-phosphoadenosine 5'-phosphosulfate synthase: PAPSS2, PAPSS1.
2,5-Dioxopentanoate <=> 2-Oxoglutarate. 2,5-Dioxopentanoate + NADP+ + H2O <=> 2-Oxoglutarate + NADPH + H+ (R00264, EC 1.2.1.3). Catalysed by aldehyde dehydrogenase (NAD+): ALDH1B1, ALDH2, ALDH3A2.
Phenylpyruvate <=> L-Phenylalanine. L-Phenylalanine + 2-Oxoglutarate <=> Phenylpyruvate + L-Glutamate (R00694, EC 2.6.1.1, 2.6.1.5). Catalysed by tyrosine aminotransferase: TAT; aspartate aminotransferase, cytoplasmic: GOT1, GOT1L1; aspartate aminotransferase, mitochondrial: GOT2.
L-Glutamate 5-semialdehyde <=> L-Glutamate. L-Glutamate 5-semialdehyde + NADP+ + H2O <=> L-Glutamate + NADPH + H+ (R13148, EC 1.2.1.88). Catalysed by 1-pyrroline-5-carboxylate dehydrogenase: ALDH4A1 (116813001).
D-Mannose 6-phosphate <=> 3-Deoxy-D-glycero-D-galacto-non-2-ulopyranosonate 9-phosphate. Phosphoenolpyruvate + D-Mannose 6-phosphate + H2O <=> 3-Deoxy-D-glycero-D-galacto-non-2-ulopyranosonate 9-phosphate + Orthophosphate (R11439, EC 2.5.1.132). Catalysed by sialic acid synthase: NANS.
3-Deoxy-D-glycero-D-galacto-non-2-ulopyranosonate <=> CMP-3-deoxy-D-glycero-D-galacto-non-2-ulopyranosonate. CTP + 3-Deoxy-D-glycero-D-galacto-non-2-ulopyranosonate <=> Diphosphate + CMP-3-deoxy-D-glycero-D-galacto-non-2-ulopyranosonate (R11441, EC 2.7.7.92). Catalysed by N-acylneuraminate/3-deoxy-D-glycero-D-galacto-nononate cytidylyltransferase: CMAS.
UDP-glucuronate <=> UDP-D-xylose. UDP-glucuronate <=> UDP-D-xylose + CO2 (R01384, EC 4.1.1.35). Catalysed by UDP-glucuronate decarboxylase: UXS1 (116483013).
myo-Inositol <=> D-Glucuronate. myo-Inositol + Oxygen <=> D-Glucuronate + H2O (R01184, EC 1.13.99.1). Catalysed by inositol oxygenase: MIOX (116459004).
N-Acetyl-D-glucosamine <=> N-Acetyl-D-glucosamine 6-phosphate. ATP + N-Acetyl-D-glucosamine <=> ADP + N-Acetyl-D-glucosamine 6-phosphate (R01201, EC 2.7.1.59). Catalysed by N-acetylglucosamine kinase: NAGK (116483069).
L-Ornithine <=> Putrescine. L-Ornithine <=> Putrescine + CO2 (R00670, EC 4.1.1.17). Catalysed by ornithine decarboxylase: ODC1 (116480225).
Lc3Cer <=> Paragloboside. UDP-D-galactose + Lc3Cer <=> UDP + Paragloboside (R05977, EC 2.4.1.275, 2.4.1.-). Catalysed by beta-1,4-galactosyltransferase 1: B4GALT1; beta-1,4-galactosyltransferase 2: B4GALT2; beta-1,4-galactosyltransferase 3: B4GALT3; beta-1,4-galactosyltransferase 4: B4GALT4 (116466914).
L-Fucose <=> L-Fucose 1-phosphate. ATP + L-Fucose <=> ADP + L-Fucose 1-phosphate (R03161, EC 2.7.1.52). Catalysed by fucokinase: FCSK (116471484).
Hexadecanoic acid <=> Palmitoyl-CoA. ATP + Hexadecanoic acid + CoA <=> AMP + Palmitoyl-CoA + Diphosphate (R01280, EC 6.2.1.3). Catalysed by long-chain-fatty-acid---CoA ligase: ACSL1 (116466072), ACSL6 (116470848), ACSL5 (116483662), ACSL3 (116810239), ACSL4 (116811151); long-chain-fatty-acid---CoA ligase: ACSBG2 (116478314), ACSBG1 (116482600).
Ubiquinone + NADH + H+ => Ubiquinol + NAD+. Ubiquinone + NADH + H+ + 4 H+ <=> Ubiquinol + NAD+ + 4 H+ (R11945, EC 7.1.1.2). Catalysed by NADH dehydrogenase (ubiquinone) Fe-S protein 1: NDUFS1 (116810400); NADH dehydrogenase (ubiquinone) Fe-S protein 2: NDUFS2 (116473340); NADH dehydrogenase (ubiquinone) Fe-S protein 3: NDUFS3 (116476267); NADH dehydrogenase (ubiquinone) Fe-S protein 7: NDUFS7 (116484171); NADH dehydrogenase (ubiquinone) Fe-S protein 8: NDUFS8 (116469098); NADH dehydrogenase (ubiquinone) flavoprotein 1: NDUFV1 (116469089); NADH dehydrogenase (ubiquinone) flavoprotein 2: NDUFV2 (116468740).
Ubiquinone + Succinate <=> Ubiquinol + Fumarate (R13223, EC 1.3.5.1). Catalysed by succinate dehydrogenase (ubiquinone) flavoprotein subunit: SDHA; succinate dehydrogenase (ubiquinone) iron-sulfur subunit: 116464049, SDHB.
D-Ribose 5-phosphate <=> 5-Phospho-alpha-D-ribose 1-diphosphate. ATP + D-Ribose 5-phosphate <=> AMP + 5-Phospho-alpha-D-ribose 1-diphosphate (R01049, EC 2.7.6.1). Catalysed by ribose-phosphate pyrophosphokinase: PRPS1L1 (116809611), PRPS2 (116811518), PRPS1 (116811937).
(Glc)3 (GlcNAc)2 (Man)9 (PP-Dol)1 + Protein asparagine <=> Dolichyl diphosphate + (Glc)3 (GlcNAc)2 (Man)9 (Asn)1. Protein asparagine + G00008 <=> Dolichyl diphosphate + G00009 (R05976, EC 2.4.99.18). Catalysed by dolichyl-diphosphooligosaccharide---protein glycosyltransferase subunit 4: OST4 (116480460); dolichyl-diphosphooligosaccharide---protein glycosyltransferase: STT3B (116473709), STT3A (116477130); dolichyl-diphosphooligosaccharide---protein glycosyltransferase subunit 1 (ribophorin I): RPN1 (116466800); dolichyl-diphosphooligosaccharide---protein glycosyltransferase subunit 2 (ribophorin II): RPN2 (116461368); dolichyl-diphosphooligosaccharide---protein glycosyltransferase subunit DAD1/OST2: DAD1 (116484563); dolichyl-diphosphooligosaccharide---protein glycosyltransferase subunit DDOST/WBP1: DDOST (116813031).
